Cardiolipin Biosynthesis CL(i-13:0/i-14:0/a-25:0/i-13:0) (SMP0057636, PW058561)

Organism: Homo sapiens
Category: Disease

Description:
Cardiolipin (CL) is an important component of the inner mitochondrial membrane where it constitutes about 20% of the total lipid composition. It is essential for the optimal function of numerous enzymes that are involved in mitochondrial energy metabolism. (Wikipedia) Cardiolipin biosynthesis occurs mainly in the mitochondria, but there also exists an alternative synthesis route for CDP-diacylglycerol that takes place in the endoplasmic reticulum. This second route may supplement this pathway. All membrane-localized enzymes are coloured dark green in the image. First, dihydroxyacetone phosphate (or glycerone phosphate) from glycolysis is used by the cytosolic enzyme glycerol-3-phosphate dehydrogenase [NAD(+)] to synthesize sn-glycerol 3-phosphate. Second, the mitochondrial outer membrane enzyme glycerol-3-phosphate acyltransferase esterifies an acyl-group to the sn-1 position of sn-glycerol 3-phosphate to form 1-acyl-sn-glycerol 3-phosphate (lysophosphatidic acid or LPA). Third, the enzyme 1-acyl-sn-glycerol-3-phosphate acyltransferase converts LPA into phosphatidic acid (PA or 1,2-diacyl-sn-glycerol 3-phosphate) by esterifying an acyl-group to the sn-2 position of the glycerol backbone. PA is then transferred to the inner mitochondrial membrane to continue cardiolipin synthesis. Fourth, magnesium-dependent phosphatidate cytidylyltransferase catalyzes the conversion of PA into CDP-diacylglycerol. Fifth, CDP-diacylglycerol--glycerol-3-phosphate 3-phosphatidyltransferase synthesizes phosphatidylglycerophosphate (PGP). Sixth, phosphatidylglycerophosphatase and protein-tyrosine phosphatase dephosphorylates PGP to form phosphatidylglycerol (PG). Last, cardiolipin synthase catalyzes the synthesis of cardiolipin by transferring a phosphatidyl group from a second CDP-diacylglycerol to PG. It requires a divalent metal cation cofactor. Newly synthesized cardiolipins undergo remodeling, a process carried out by the enzyme tafazzin. A mutated tafazzin gene disrupts this post-synthetic remodeling and causes Barth syndrome (BTHS), an X-linked human disease (PMID: 16973164). BTHS patients seem to lack acyl specificity and consequently, many potential cardiolipin species can exist (PMID: 16226238).

Reactions and transport:
1. NADH + Dihydroxyacetone phosphate + Hydrogen Ion => NAD + Glycerol 3-phosphate; catalyst: Glycerol-3-phosphate dehydrogenase [NAD(+)], cytoplasmic (GPD1)
2. Isotridecanoyl-CoA + Glycerol 3-phosphate => Coenzyme A + LPA(i-13:0/0:0); catalyst: Glycerol-3-phosphate acyltransferase 1, mitochondrial (GPAM)
3. LPA(i-13:0/0:0) + Isotetradecanoyl-CoA => Coenzyme A + PA(i-13:0/i-14:0); catalyst: 1-acyl-sn-glycerol-3-phosphate acyltransferase epsilon (AGPAT5)
4. Cytidine triphosphate + PA(i-13:0/i-14:0) => CDP-DG(i-13:0/i-14:0) + Pyrophosphate; catalyst: Phosphatidate cytidylyltransferase 2 (CDS2); EC 2.7.7.41
5. CDP-DG(i-13:0/i-14:0) + Glycerol 3-phosphate => Cytidine monophosphate + PGP(i-13:0/i-14:0); catalyst: CDP-diacylglycerol--glycerol-3-phosphate 3-phosphatidyltransferase, mitochondrial (PGS1); EC 2.7.8.5
6. Water + PGP(i-13:0/i-14:0) => Phosphate + PG(i-13:0/i-14:0); catalyst: Phosphatidylglycerophosphatase and protein-tyrosine phosphatase 1 (PTPMT1)
7. CDP-DG(a-25:0/i-13:0) + PG(i-13:0/i-14:0) => Cytidine monophosphate + CL(i-13:0/i-14:0/a-25:0/i-13:0); catalyst: Cardiolipin synthase (CRLS1)

Linked pathways:
Glycolysis via Dihydroxyacetone phosphate

Proteins:
Phosphatidate cytidylyltransferase 2 (CDS2, O95674); Cardiolipin synthase (CRLS1, Q9UJA2); CDP-diacylglycerol--glycerol-3-phosphate 3-phosphatidyltransferase, mitochondrial (PGS1, Q32NB8); Glycerol-3-phosphate acyltransferase 1, mitochondrial (GPAM, Q9HCL2); Glycerol-3-phosphate dehydrogenase [NAD(+)], cytoplasmic (GPD1, P21695); Phosphatidylglycerophosphatase and protein-tyrosine phosphatase 1 (PTPMT1, Q8WUK0); 1-acyl-sn-glycerol-3-phosphate acyltransferase epsilon (AGPAT5, Q9NUQ2)

Metabolites:
CDP-DG(a-25:0/i-13:0); CDP-DG(i-13:0/i-14:0); CL(i-13:0/i-14:0/a-25:0/i-13:0); Coenzyme A; Cytidine monophosphate; Cytidine triphosphate; Dihydroxyacetone phosphate; Glycerol 3-phosphate; Hydrogen Ion; Isotetradecanoyl-CoA; Isotridecanoyl-CoA; LPA(i-13:0/0:0); NAD; NADH; PA(i-13:0/i-14:0); PG(i-13:0/i-14:0); PGP(i-13:0/i-14:0); Phosphate; Pyrophosphate; Water

References:
PMID 16678169, PMID 21173190, PMID 22409430, PMID 18238778, PMID 16460752, PMID 24549054, PMID 7772607, PMID 14702039, PMID 17974005